Fluorobenzoate degradation - Rhizobium sp. Pop5
KEGG pathway rhip00364
Organism: Rhizobium sp. Pop5 (Prokaryotes > Bacteria > Alphaproteobacteria > Rhizobium)
Derived from the reference map by orthology, which does not show that the pathway is active here.
Only part of this genome's gene assignments is listed here.
Class: Metabolism > Xenobiotics biodegradation and metabolism

[Reactions]
  Bromoxynil => 3,5-Dibromo-4-hydroxybenzamide. Bromoxynil + H2O <=> 3,5-Dibromo-4-hydroxybenzamide (R07780, EC 4.2.1.84). Catalysed by nitrile hydratase subunit alpha: nthA (NE852_14490); nitrile hydratase subunit beta: nthB (NE852_14485).
